Transport, mitochondria in Methanosarcina acetivorans C2A
Subsystem of maranas_iVS941_2.sbml3 (dengxiao01/model_contorl), a genome-scale metabolic model of Methanosarcina acetivorans C2A. It holds 2 reactions.
The model file names no subsystems; reactions are grouped by the subsystem or pathway that their identifiers have in BiGG, VMH, KEGG or MetaCyc, so a group may be only a fragment of its pathway.

Boundary reactions, extracellular region, leaves the system: phosphate; biotin.